universe_bacteria (cdanielmachado/carveme): Glycolysis / Gluconeogenesis
Organism: an organism or community that the file does not name
40 reactions.
The model file names no subsystems; reactions are grouped by the subsystem or pathway that their identifiers have in BiGG, VMH, KEGG or MetaCyc, so a group may be only a fragment of its pathway.

1. 6-phospho-beta-glucosidase (6PHBG), EC 3.2.1.86
   H2O + Salicin 6-phosphate <=> 2-(Hydroxymethyl)phenol + D-Glucose 6-phosphate  (cytosol)

2. G6PI2_2
   D-Glucose 6-phosphate <=> Alpha-D-glucose 6 phosphate  (cytosol)

3. Phosphoglucomutase (PGCM), EC 5.4.2.2, 5.4.2.5
   D-Glucose 1-phosphate <=> Alpha-D-glucose 6 phosphate  (cytosol)

4. Glucose-6-phosphateisomerase,glycosome (PGI1c)
   Alpha-D-glucose 6 phosphate <=> D-Fructose 6-phosphate  (cytosol)

5. Fructose 6-phosphate aldolase (F6PA), EC 4.1.2
   D-Fructose 6-phosphate <=> Dihydroxyacetone + Glyceraldehyde 3-phosphate  (cytosol)

6. Fructose-bisphosphate aldolase (FBA), EC 4.1.2.13
   D-Fructose 1,6-bisphosphate <=> Dihydroxyacetone phosphate + Glyceraldehyde 3-phosphate  (cytosol)

7. Triose-phosphate isomerase (TPI), EC 5.3.1.1
   Dihydroxyacetone phosphate <=> Glyceraldehyde 3-phosphate  (cytosol)

8. Glyceraldehyde-3-phosphate dehydrogenase (GAPD), EC 1.2.1.12, 1.2.1.59
   Glyceraldehyde 3-phosphate + NAD+ + Phosphate <=> 3-Phospho-D-glyceroyl phosphate + H+ + NADH  (cytosol)

9. Glyceraldehyde-3-phosphate dehydrogenase (NAD(P)+) (phosphorylating) (GAPDi_nadp), EC 1.2.1.13, 1.2.1.59
   3-Phospho-D-glyceroyl phosphate + H+ + NADPH => Glyceraldehyde 3-phosphate + NADP+ + Phosphate  (cytosol)

10. GD3P2
   Glyceraldehyde 3-phosphate + H2O + NADP+ => 3-Phospho-D-glycerate + 2 H+ + NADPH  (cytosol)

11. Phosphoglycerate kinase (PGK), EC 2.7.2.3
   3-Phospho-D-glycerate + ATP <=> 3-Phospho-D-glyceroyl phosphate + ADP  (cytosol)

12. Phosphoglycerate mutase (PGM), EC 5.4.2.1, 5.4.2.11, 5.4.2.12
   D-Glycerate 2-phosphate <=> 3-Phospho-D-glycerate  (cytosol)

13. Glucose 6 phosphate isomerase (G6PI3), EC 5.3.1.9
   Beta D glucose 6 phosphate <=> D-Fructose 6-phosphate  (cytosol)

14. Phosphofructokinase (PFK), EC 2.7.1.11
   ATP + D-Fructose 6-phosphate => ADP + D-Fructose 1,6-bisphosphate + H+  (cytosol)

15. Fructose-bisphosphatase (FBP), EC 3.1.3.11
   D-Fructose 1,6-bisphosphate + H2O => D-Fructose 6-phosphate + Phosphate  (cytosol)

16. PFK  adp (PFK_adp), EC 2.7.1.146
   ADP + D-Fructose 6-phosphate => AMP + D-Fructose 1,6-bisphosphate + H+  (cytosol)

17. Phosphofructokinase (ppi-dependent (PFK_ppi), EC 2.7.1.90
   D-Fructose 1,6-bisphosphate + H+ + Phosphate => D-Fructose 6-phosphate + Diphosphate  (cytosol)

18. Glucose-6-phosphate isomerase (PGI), EC 5.3.1.9
   D-Glucose 6-phosphate <=> D-Fructose 6-phosphate  (cytosol)

19. Glucose-6-phosphate phosphatase (G6PP), EC 3.1.3.58, 3.1.3.9
   D-Glucose 6-phosphate + H2O => D-Glucose + Phosphate  (cytosol)

20. Aldose 1-epimerase (glucose) (GALM1)
   D-Glucose (glc__bD_c) <=> D-Glucose (glc__D_c)  (cytosol)

21. GalMr_2
   Alpha D-glucose <=> D-Glucose  (cytosol)

22. Hexokinase (D-glucose:ATP) (HEX1), EC 2.7.1.1, 2.7.1.2
   ATP + D-Glucose => ADP + D-Glucose 6-phosphate + H+  (cytosol)

23. Alcohol dehydrogenase (ethanol, NADP) (ALCD2y), EC 1.1.1.1, 1.1.1.184, 1.1.1.2, 1.1.1.21, 1.1.1.71
   Ethanol + NADP+ <=> Acetaldehyde + H+ + NADPH  (cytosol)

24. DGLACH
   D-glucono-1,5-lactone + H2O => D-Gluconate + H+  (cytosol)

25. Enolase (ENO), EC 4.2.1.11
   D-Glycerate 2-phosphate <=> H2O + Phosphoenolpyruvate  (cytosol)

26. Pyruvate kinase (PYK), EC 2.7.1.40
   ADP + H+ + Phosphoenolpyruvate => ATP + Pyruvate  (cytosol)

27. L-lactate dehydrogenase (LDH_L), EC 1.1.1.27
   L-Lactate + NAD+ <=> H+ + NADH + Pyruvate  (cytosol)

28. Pyruvate dehydrogenase (PDH), EC 1.2.1.51, 1.2.4.1, 1.8.1.4, 2.3.1.12
   CoA + NAD+ + Pyruvate => Acetyl-CoA + CO2 + NADH  (cytosol)

29. Pyruvate-ferredoxin oxidoreductase (POR_syn), EC 1.2.7.1, 1.2.7.11
   CoA + 2 Oxidized ferredoxin + Pyruvate => Acetyl-CoA + CO2 + 2 Reduced ferredoxin + H+  (cytosol)

30. Phosphoenolpyruvate synthase (PPS), EC 2.7.9.2
   ATP + H2O + Pyruvate => AMP + 2 H+ + Phosphoenolpyruvate + Phosphate  (cytosol)

31. Glucose-1-phosphatase (G1PP), EC 3.1.3.10
   D-Glucose 1-phosphate + H2O => D-Glucose + Phosphate  (cytosol)

32. Glucose-1-phosphatase (G1PPpp), EC 3.1.3.10
   D-Glucose 1-phosphate + H2O => D-Glucose + Phosphate  (periplasm)

33. Glycine-cleavage complex (GCCc), EC 1.8.1.4
   Dihydrolipolprotein H2S2X + NAD+ => H+ + Lipoylprotein S2X + NADH  (cytosol)

34. Glucose-1-phosphate adenylyltransferase (GLGC), EC 2.7.7.27
   ATP + D-Glucose 1-phosphate + H+ => ADPglucose + Diphosphate  (cytosol)

35. Glucokinase/hexokinase (glc-A) (GLUKA_1)
   ATP + Alpha D-glucose => ADP + Alpha-D-glucose 6 phosphate + H+  (cytosol)

36. Glucokinase (GLUK_syn)
   ATP + D-Glucose => ADP + Beta D glucose 6 phosphate + H+  (cytosol)

37. OBFOX
   2-Oxobutanoate + CoA + Oxidized ferredoxin => CO2 + Reduced ferredoxin + H+ + Propanoyl-CoA  (cytosol)

38. Phosphoenolpyruvate carboxykinase (GTP) (PEPCK_re), EC 4.1.1.32
   GTP + Oxaloacetate => CO2 + GDP + Phosphoenolpyruvate  (cytosol)

39. 1,4-alpha-glucan branching enzyme (glycogen -> bglycogen) (GLBRAN2), EC 2.4.1.18
   Glycogen C6H10O5 => Branching glycogen  (cytosol)

40. Glycogen debranching enzyme (bglycogen -> glycogen) (GLDBRAN2), EC 2.4.1.18
   Branching glycogen => Glycogen C6H10O5  (cytosol)